urea cycle in an organism or community that the file does not name
Subsystem of output_orthofinder_from_ec042 (PaulineGHG/aucomana), a genome-scale metabolic model of an organism or community that the file does not name. It holds 4 reactions and 7 genes.

1. carbamoyl-phosphate synthase
   2 ATP + hydrogencarbonate + ammonium => 2 ADP + phosphate + carbamoyl phosphate + 2 H+  (cytosol)
   Genes: (c0041) or (c0040)

2. ornithine carbamoyltransferase subunit I
   L-ornithine + carbamoyl phosphate <=> H+ + L-citrulline + phosphate  (cytosol)
   Genes: (c5353 and c5348) or (c3448)

3. argininosuccinate synthetase
   L-aspartate + ATP + L-citrulline => H+ + L-arginino-succinate + diphosphate + AMP  (cytosol)
   Genes: c3929

4. argininosuccinate lyase
   L-arginino-succinate <=> fumarate + L-arginine  (cytosol)
   Genes: c4919